# O-Antigen repeat unit biosynthesis - Brucella anthropi ATCC 49188
KEGG pathway oan00542
Organism: Brucella anthropi ATCC 49188 (Prokaryotes > Bacteria > Alphaproteobacteria > Brucella)
Genes are placed on KEGG's reference pathway by orthology. The organism may not use every step.
Class: Metabolism > Glycan biosynthesis and metabolism

O-antigen is a repetitive glycan polymer synthesized as the most variable part in the lipopolysaccharide (LPS) biosynthesis (map00541). Structural diversity of O-antigen repeat units results from genetic diversity as summarized here for completely sequenced Escherichia coli genomes, many of which are for pathogenic strains.

## Genes
  Oant_3380: glycosyl transferase family 4 [K02851; EC 2.7.8.33, 2.7.8.35]
